Purine metabolism in an organism or community that the file does not name
Subsystem of SRR9220275.asm1 (Gibbons-Lab/2021_microbiome_course_data), a genome-scale metabolic model of an organism or community that the file does not name. It holds 14 reactions and 9 genes.
The model file names no subsystems; reactions are grouped by the subsystem or pathway that their identifiers have in BiGG, VMH, KEGG or MetaCyc, so a group may be only a fragment of its pathway.

reaction | equation | compartment | EC | gene rule | PMID
DGTP:pyruvate 2-O-phosphotransferase, cytosol | DGDP + H+ + Phosphoenolpyruvate → DGTP + Pyruvate | cytosol | 2.7.1.40 | k141_39_10 | -
ANTDR | ATP + Reduced FMN → DATP + FMN C17H19N4O9P + H2O | cytosol | - | k141_39_277 | -
AP3S | ADP + ATP + 4 H+ → P1,P3-Bis(5-adenosyl) triphosphate + Diphosphate | cytosol | - | k141_34_105 | -
TPHAP | H2O + P1,P3-Bis(5-adenosyl) triphosphate → ADP + AMP + 5 H+ | cytosol | - | - | -
Deoxyadenosine kinase | ATP + Deoxyadenosine → ADP + DAMP + H+ | cytosol | 2.7.1.145, 2.7.1.74, 2.7.1.76 | k141_66_26 | -
Deoxyguanosine kinase | ATP + Deoxyguanosine → ADP + DGMP + H+ | cytosol | 2.7.1.113, 2.7.1.145, 2.7.1.74 | k141_34_76 or k141_66_26 | -
GDPDPKE | ATP + GTP + 6 H+ → AMP + PppGpp | cytosol | - | k141_24_32 or k141_24_76 | -
GDTPR | H2O + PppGpp → 8 H+ + Phosphate + Guanosine 3',5'-bis(diphosphate) | cytosol | - | k141_24_76 | -
PPGPPDPE | H2O + PppGpp → GTP + 7 H+ + Diphosphate | cytosol | - | k141_24_32 | -
Ribosylpyrimidine nucleosidase | Guanosine + H2O → Guanine + D-Ribose | cytosol | 3.2.2.1, 3.2.2.8 | k141_23_89 | -
Nucleoside diphosphate kinase  ATPIDP | ATP + IDP ⇌ ADP + ITP | cytosol | 2.7.4.6 | k141_26_146 | -
R1PI | 2-Deoxy-D-ribose 1-phosphate + 2 H+ ⇌ 2-deoxy-alpha-D-ribose 1-phosphate | cytosol | - | - | -
RNTR2_2 | Reduced FMN + GTP → DGTP + FMN C17H19N4O9P + H2O | cytosol | - | k141_39_277 | -
DATP:pyruvate O2-phosphotransferase Purine metabolism EC:2.7.1.40 | DADP + H+ + Phosphoenolpyruvate → DATP + Pyruvate | cytosol | 2.7.1.40 | k141_39_10 | -

Genes: k141_39_10, k141_39_277, k141_34_105, k141_66_26, k141_34_76, k141_24_32, k141_24_76, k141_23_89, k141_26_146